Butanoate metabolism in Limosilactobacillus antri DSM 16041
Subsystem of Lactobacillus antri DSM 16041 (Tjmoutinho/Lactobacillus), a genome-scale metabolic model of Limosilactobacillus antri DSM 16041. It holds 3 reactions and 3 genes.
The model file names no subsystems; reactions are grouped by the subsystem or pathway that their identifiers have in BiGG, VMH, KEGG or MetaCyc, so a group may be only a fragment of its pathway.

1. (R,R)-Butane-2,3-diol:NAD+ oxidoreductase, EC 1.1.1.4
   NAD + BDOH <-> NADH + H+ + ACTN  (cytosol)
   Genes: 525309_._3_._peg_._1289 or 525309_._3_._peg_._26

2. (R)-Acetoin racemase, EC 5.1.2.4
   ACTN <-> (S)-Acetoin  (cytosol)
   Genes: 525309_._3_._peg_._211

3. Acetoin:NAD+ oxidoreductase, EC 1.1.1.-, 1.1.1.304, 1.1.1.5
   NAD + ACTN <-> NADH + H+ + DTYL  (cytosol)
   Genes: 525309_._3_._peg_._1289 or 525309_._3_._peg_._26